Novobiocin biosynthesis - Alteromonas macleodii Balearic Sea AD45
KEGG pathway amb00401
Organism: Alteromonas macleodii Balearic Sea AD45 (Prokaryotes > Bacteria > other Gammaproteobacteria > Alteromonas)
Genes are placed on KEGG's reference pathway by orthology. The organism may not use every step.
Class: Metabolism > Biosynthesis of other secondary metabolites

Reactions
- L-Tyrosine <=> 3-(4-Hydroxyphenyl)pyruvate. L-Tyrosine + 2-Oxoglutarate <=> 3-(4-Hydroxyphenyl)pyruvate + L-Glutamate (R00734, EC 2.6.1.1, 2.6.1.9). Catalysed by aspartate aminotransferase: AMBAS45_11025; histidinol-phosphate aminotransferase: AMBAS45_11495, AMBAS45_12665, AMBAS45_16200.
- Prephenate => 3-(4-Hydroxyphenyl)pyruvate. Prephenate + NAD+ <=> 3-(4-Hydroxyphenyl)pyruvate + CO2 + NADH + H+ (R01728, EC 1.3.1.12). Catalysed by chorismate mutase / prephenate dehydrogenase: tyrA (AMBAS45_06165).
